Glyoxylate and dicarboxylate metabolism in Anaplasma phagocytophilum str. Webster
Subsystem of 1359162.3 (emmamglass/PATHGENN), a genome-scale metabolic model of Anaplasma phagocytophilum str. Webster. It holds 3 reactions and 6 genes.
The model file names no subsystems; reactions are grouped by the subsystem or pathway that their identifiers have in BiGG, VMH, KEGG or MetaCyc, so a group may be only a fragment of its pathway.
Gene identifiers with a prefix, such as mym:A176_000558, appear to be sequence matches in KEGG and can belong to other species.

- NAD + Glycine + Tetrahydrofolate ⇌ NADH + CO2 + NH3 + 5-10-Methylenetetrahydrofolate in the cytosol. Aminomethyltransferase (EC 1.4.4.2, 1.8.1.4, 2.1.2.10), encoded by mym:A176_000558 or apd:YYY_00315 or aph:APH_0393.
- 2-Phosphoglycolate + H2O → Glycolate + Phosphate in the cytosol. Phosphoglycolate Phosphatase, Glyoxysomal (EC 3.1.3.18), encoded by aph:APH_0187.
- NAD + Formate → NADH + CO2 in the cytosol. Nad+ Oxidoreductase (EC 1.17.1.9, 1.2.1.2), encoded by mff:MFFC18_30690 or colw:A3Q33_18170.